Lactobacillus iners LEAF 2062A-h1 (Tjmoutinho/Lactobacillus): genome-scale metabolic model of Lactobacillus iners
File 879303.3.xml in the GitHub repository Tjmoutinho/Lactobacillus.

The model has 768 reactions, 841 metabolites and 322 genes. Metabolites by compartment: cytosol 749, extracellular 92.
The model file names no subsystems; reactions are grouped by the subsystem or pathway that their identifiers have in BiGG, VMH, KEGG or MetaCyc, so a group may be only a fragment of its pathway.

Subsystems (reactions, genes):
- Reactions with no subsystem: 226, 150
- Exchange and demand reactions: 93, 0
- Transport: 92, 44
- Pyrimidine metabolism: 35, 31
- Purine metabolism: 31, 25
- Porphyrin and chlorophyll metabolism: 18, 4
- Glycolysis / Gluconeogenesis: 13, 15
- Amino sugar and nucleotide sugar metabolism: 12, 9
- Pentose phosphate pathway: 11, 10
- Folate biosynthesis: 10, 6
- Galactose metabolism: 10, 11
- Pantothenate and CoA biosynthesis: 9, 4
- Terpenoid backbone biosynthesis: 9, 7
- Starch and sucrose metabolism: 8, 7
- Glycerophospholipid metabolism: 8, 6
- One carbon pool by folate: 8, 5
- Nicotinate and nicotinamide metabolism: 8, 7
- Peptidoglycan biosynthesis: 7, 5
- Glycine, serine and threonine metabolism: 7, 4
- Fatty acid elongation: 6, 1
- Anthocyanin biosynthesis: 6, 1
- Ubiquinone and other terpenoid-quinone biosynthesis: 6, 0
- Propanoate metabolism: 5, 6
- Cysteine and methionine metabolism: 5, 5
- Vitamin B6 metabolism: 5, 2
- Alanine, aspartate and glutamate metabolism: 5, 5
- Fructose and mannose metabolism: 5, 4
- Pentose and glucuronate interconversions: 5, 5
- Primary bile acid biosynthesis: 4, 1
- Atrazine degradation: 4, 2
- Retinol metabolism: 4, 2
- Riboflavin metabolism: 3, 2
- superpathway of chorismate metabolism: 3, 1
- Chloroalkane and chloroalkene degradation: 3, 2
- Lysine biosynthesis: 3, 0
- Drug metabolism - cytochrome P450: 3, 1
- Glutathione metabolism: 3, 3
- Thiamine metabolism: 3, 3
- D-Glutamine and D-glutamate metabolism: 3, 2
- Methane metabolism: 2, 4
- Taurine and hypotaurine metabolism: 2, 3
- Arginine and proline metabolism: 2, 1
- Fatty Acid Degradation: 2, 2
- Steroid biosynthesis: 2, 1
- Carbon fixation in photosynthetic organisms: 2, 2
- Ether lipid metabolism: 2, 1
- Pyruvate metabolism: 2, 3
- Histidine metabolism: 2, 2
- Naphthalene degradation: 2, 1
- D-Alanine metabolism: 2, 2
- Carotenoid biosynthesis: 2, 2
- Valine, leucine and isoleucine degradation: 2, 1
- Zeatin biosynthesis: 2, 1
- (aminomethyl)phosphonate degradation: 1, 1
- beta-Alanine metabolism: 1, 1
- Phosphonate and phosphinate metabolism: 1, 1
- pyruvate fermentation to opines: 1, 1
- Phenylalanine metabolism: 1, 1
- poly(ribitol phosphate) wall teichoic acid biosynthesis I (B. subtilis): 1, 1
- fructan biosynthesis: 1, 1
- glycerol degradation I: 1, 1
- citrate lyase activation: 1, 1
- Clavulanic acid biosynthesis: 1, 1
- Synthesis and degradation of ketone bodies: 1, 1
- Lysine degradation: 1, 0
- Butanoate metabolism: 1, 1
- Streptomycin biosynthesis: 1, 2
- rubber biosynthesis: 1, 1
- Nitrogen metabolism: 1, 1
- sophoraflavanone G biosynthesis: 1, 1
- glycerol degradation V: 1, 3
- heterolactic fermentation: 1, 1
- ATP biosynthesis: 1, 5
- Lipopolysaccharide biosynthesis: 1, 1
- dibenzothiophene desulfurization: 1, 1
- Cyanoamino acid metabolism: 1, 1
- Phenylalanine, tyrosine and tryptophan biosynthesis: 1, 1
- Metabolism of xenobiotics by cytochrome P450: 1, 1
- Ascorbate and aldarate metabolism: 1, 1
- Glycosphingolipid biosynthesis - ganglio series: 1, 1
- vicianin bioactivation: 1, 1
- Glycerolipid metabolism: 1, 1
- Drug metabolism - other enzymes: 1, 1
- C5-Branched dibasic acid metabolism: 1, 1
- Tyrosine metabolism: 1, 1
- sedoheptulose bisphosphate bypass: 1, 3
- pentose phosphate pathway (oxidative branch) I: 1, 1
- L-isoleucine degradation I: 1, 0
- Valine, leucine and isoleucine biosynthesis: 1, 0
- L-leucine degradation I: 1, 0
- enterobacterial common antigen biosynthesis: 1, 0
- heptadecane biosynthesis: 1, 0
- glycine betaine biosynthesis IV (from glycine): 1, 0
- Fatty acid biosynthesis: 1, 0

Biomass reaction GramPositiveBiomass auto biomass: 41.2914 ATP + 0.00793966 NAD + 0.00793966 NADP + 0.00793966 CoA + 0.00793966 FAD + 0.00793966 Pyridoxal phosphate + 0.00793966 S-Adenosyl-L-methionine + 0.261005 L-Glutamate + 0.00793966 Heme + 0.00793966 Mn2+ + 0.409331 Glycine + 0.00793966 Zn2+ + 0.267561 L-Alanine + 0.0424026 GTP + 0.323695 L-Lysine + 0.148326 L-Aspartate + 0.00793966 GSH + 0.00793966 Sulfate + 0.193398 L-Arginine + 0.0261242 CTP + 0.261005 L-Glutamine + 0.216753 L-Serine + 0.00793966 TPP + 0.00793966 Cu2+ + 0.113498 L-Methionine + 0.0282247 UTP + 0.00793966 Ca2+ + 0.0544956 L-Tryptophan + 0.176189 L-Phenylalanine + 41.257 H+ + 0.11104 L-Tyrosine + 0.056954 L-Cysteine + 0.00793966 Tetrahydrofolate + 0.00793966 Cl- + 0.34746 L-Leucine + 0.0181025 dATP + 0.00793966 Putrescine + 0.0819482 L-Histidine + 0.161028 L-Proline + 0.148326 L-Asparagine + 0.00793966 Co2+ + 0.307716 L-Valine + 0.186842 L-Threonine + 0.00793966 Calomide + 0.00793966 10-Formyltetrahydrofolate + 0.00793966 K+ + 0.00793966 Riboflavin + 0.00877573 dGTP + 0.00793966 Mg + 0.00793966 Spermidine + 0.270429 L-Isoleucine + 0.00793966 5-Methyltetrahydrofolate + 0.00877573 dCTP + 0.0181025 TTP + 0.00793966 Siroheme + 0.00180606 Bactoprenyl diphosphate + 0.00793966 Fe2+ + 0.00793966 fe3 + 0.00180606 tcam + 0.00793966 ACP + 0.00793966 2-Demethylmenaquinone 8 + 0.00793966 Menaquinone 8 + 0.00858713 phosphatidylethanolamine dioctadecanoyl + 0.00858713 Phosphatidylglycerol dioctadecanoyl + 0.00793966 Ubiquinone-8 + 0.00180606 Peptidoglycan polymer (n subunits) + 0.00180606 glycerol teichoic acid (n=45), linked, unsubstituted + 0.00180606 glycerol teichoic acid (n=45), linked, D-ala substituted + 0.00180606 glycerol teichoic acid (n=45), linked, glucose substituted + 0.00858713 Diisoheptadecanoylphosphatidylethanolamine + 0.00858713 Dianteisoheptadecanoylphosphatidylethanolamine + 0.00858713 Diisoheptadecanoylphosphatidylglycerol + 0.00858713 Dianteisoheptadecanoylphosphatidylglycerol + 0.00180606 Stearoyllipoteichoic acid (n=24), linked, unsubstituted + 0.00180606 Isoheptadecanoyllipoteichoic acid (n=24), linked, unsubstituted + 0.00180606 Anteisoheptadecanoyllipoteichoic acid (n=24), linked, unsubstituted + 0.00180606 Stearoyllipoteichoic acid (n=24), linked, glucose substituted + 0.00180606 Isoheptadecanoyllipoteichoic acid (n=24), linked, glucose substituted + 0.00180606 Anteisoheptadecanoyllipoteichoic acid (n=24), linked, glucose substituted + 0.00180606 Stearoyllipoteichoic acid (n=24), linked, N-acetyl-D-glucosamine + 0.00180606 Isoheptadecanoyllipoteichoic acid (n=24), linked, N-acetyl-D-glucosamine + 0.00180606 Anteisoheptadecanoyllipoteichoic acid (n=24), linked, N-acetyl-D-glucosamine + 0.00180606 Stearoyllipoteichoic acid (n=24), linked, D-alanine substituted + 0.00180606 Isoheptadecanoyllipoteichoic acid (n=24), linked, D-alanine substituted + 0.00180606 Anteisoheptadecanoyllipoteichoic acid (n=24), linked, D-alanine substituted + 0.00858713 Stearoylcardiolipin (B. subtilis) + 0.00858713 Isoheptadecanoylcardiolipin (B. subtilis) + 0.00858713 Anteisoheptadecanoylcardiolipin (B. subtilis) + Protein biosynthesis + DNA replication + RNA transcription => 45.354 H2O + 41.257 ADP + 41.2491 Phosphate + 0.184903 PPi + 0.00793966 Dimethylbenzimidazole + 0.00793966 Cobinamide + Biomass + 0.00793966 apo-ACP + 0.00722423 Peptidoglycan polymer (n-1 subunits)